AGORA2 Escherichia coli KTE229: Fructose and mannose metabolism
Organism: Escherichia coli KTE229
29 reactions and 58 genes.

reaction | equation | compartment | EC | gene rule | PMID
alpha-D-mannosyl-3-phosphoglycerate phosphohydrolase | 2-(alpha-D-Mannosyl)-3-phosphoglycerate + H2O <-> H+ + 2(alpha-D-Mannosyl)-D-glycerate + phosphate | cytosol | - | WP_000213425.1 | -
D-Fructose 2-phosphate phosphatase | beta-D-Fructose 2-phosphate + H2O <-> D-Fructose + H+ + phosphate | cytosol | - | WP_001298457.1 | -
Hexokinase (D-Fructose:ATP) | ATP + D-Fructose -> ADP + D-Fructose 6-phosphate + H+ | cytosol | 2.7.1.1, 2.7.1.4 | - | -
ADP:D-fructose-6-phosphate 1-phosphotransferase | ADP + D-Fructose 6-phosphate <-> AMP + D-Fructose 1,6-bisphosphate + H+ | cytosol | - | WP_001361088.1 or A17W_RS10740 or WP_001363089.1 | -
mannitol-1-phosphate 5-dehydrogenase | D-Mannitol 1-phosphate + NAD+ <-> D-Fructose 6-phosphate + H+ + NADH | cytosol | 1.1.1.17 | (A17W_RS11500 or WP_071525855.1 or WP_071600888.1 or WP_001363068.1 or WP_071526771.1) or (WP_071526771.1 or WP_001363068.1 or WP_071600888.1 or WP_071525855.1 or A17W_RS11500) | -
Mannose-6-Phosphate Isomerase | D-Mannose 6-phosphate <-> D-Fructose 6-phosphate | cytosol | 5.3.1.8 | A17W_RS20215 or A17W_RS22590 or WP_001170646.1 | -
sorbitol-6-phosphate dehydrogenase | NAD+ + D-Sorbitol 6-phosphate <-> D-Fructose 6-phosphate + H+ + NADH | cytosol | 1.1.1.140 | (A17W_RS09305 or WP_001195435.1 or A17W_RS16385) or (A17W_RS16385 or WP_001195435.1 or A17W_RS09305) | -
Ketohexokinase | ATP + D-Fructose -> ADP + D-Fructose 1-phosphate + H+ | cytosol | 2.7.1.3 | A17W_RS09570 | -
D-Fructose 1-Phosphate D-Glyceraldehyde-3-Phosphate-Lyase | D-Fructose 1-phosphate <-> Dihydroxyacetone phosphate + D-Glyceraldehyde | cytosol | 4.1.2.13 | A17W_RS15270 or WP_000440772.1 | -
L-fuculose 1-phosphate aldolase | L-Fuculose 1-phosphate <-> Dihydroxyacetone phosphate + (S)-lactaldehyde | cytosol | 4.1.2.17 | (A17W_RS07445 or A17W_RS15915) or A17W_RS13850 | -
Rhamnulose-1-phosphate aldolase | L-Rhamnulose 1-phosphate <-> Dihydroxyacetone phosphate + (S)-lactaldehyde | cytosol | 4.1.2.19 | A17W_RS09970 or WP_001179744.1 | -
Triokinase | ATP + D-Glyceraldehyde -> ADP + Glyceraldehyde 3-phosphate + H+ | cytosol | 2.7.1.28 | A17W_RS04405 or WP_001331490.1 | -
xylose isomerase | D-glucose <-> D-Fructose | cytosol | 5.3.1.5 | (WP_001149592.1 or A17W_RS11645) or (A17W_RS09280 or WP_000789981.1) | -
ATP:erythritol 4-phosphotransferase | ATP + Erythritol <-> ADP + D-Erythritol 4-phosphate | cytosol | - | WP_000136788.1 or A17W_RS09855 | -
Fructose-2, 6-Bisphosphate 2-Phosphatase | beta-D-fructofuranose 2,6-bisphosphate(4-) + H2O -> D-Fructose 6-phosphate + phosphate | cytosol | 3.1.3.46 | A17W_RS09760 or A17W_RS04570 or A17W_RS09770 or A17W_RS09775 | -
L-fucose isomerase | L-fucose <-> L-fuculose | cytosol | 5.3.1.25 | WP_001622374.1 or A17W_RS15905 | -
L-fuculokinase | ATP + L-fuculose -> ADP + L-Fuculose 1-phosphate + H+ | cytosol | 2.7.1.51 | (A17W_RS15900 or WP_000808350.1) or WP_001171671.1 | -
Fucokinase | ATP + L-fucose -> ADP + L-Fucose 1-phosphate + H+ | cytosol | 2.7.1.52 | A17W_RS19435 or WP_000091263.1 | -
Hexokinase (D-Mannose:ATP) | ATP + D-Mannose -> ADP + H+ + D-Mannose 6-phosphate | cytosol | 2.7.1.1, 2.7.1.7 | - | -
Phosphomannomutase | D-Mannose 1-phosphate <-> D-Mannose 6-phosphate | cytosol | 5.4.2.8 | A17W_RS20220 | -
Mannose-1-Phosphate Guanylyltransferase (GDP) | GDP + H+ + D-Mannose 1-phosphate -> GDP-alpha-D-mannose(2-) + phosphate | cytosol | 2.7.7.22 | A17W_RS20215 or A17W_RS20215 | -
GDP-D-Mannose Dehydratase | GDP-alpha-D-mannose(2-) -> GDP-4-dehydro-6-deoxy-alpha-D-mannose(2-) + H2O | cytosol | 4.2.1.47 | A17W_RS20195 or WP_000048190.1 | -
GDP-L-Fucose Synthase | GDP-4-dehydro-6-deoxy-alpha-D-mannose(2-) + H+ + NADPH -> GDP-L-fucose(2-) + NADP+ | cytosol | 1.1.1.271 | A17W_RS20200 | -
Alpha-galactosidase (EC 3.2.1.22) | H2O + mannotriose (beta-1,4) <-> D-Galactose + Melibiose | cytosol | 3.2.1.22 | A17W_RS08700 | -
mannitol 1 phosphatase | H2O + D-Mannitol 1-phosphate -> D-Mannitol + phosphate | cytosol | - | A17W_RS02185 | -
L-rhamnose isomerase | L-Rhamnose <-> L-Rhamnulose | cytosol | 5.3.1.14 | (A17W_RS09965 or WP_001298699.1) or (A17W_RS09965 or WP_001298699.1) | -
rhamnulokinase | ATP + L-Rhamnulose -> ADP + H+ + L-Rhamnulose 1-phosphate | cytosol | 2.7.1.5 | A17W_RS09960 or WP_000144110.1 | -
salicylaldehyde:NAD+ oxidoreductase | H2O + NAD+ + Salicylaldehyde <-> 2 H+ + NADH + Salicylic acid, o-Hydroxybenzoic acid | cytosol | - | WP_001289178.1 or A17W_RS12345 or WP_000799949.1 | -
L-sorbose 1-phosphate reductase | NADPH + L-Sorbose 1-phosphate <-> NADP+ + D-Sorbitol 6-phosphate | cytosol | 1.1.1.- | WP_000853190.1 or A17W_RS09330 | -